C5-branched dibasic acid metabolism in Saccharomyces cerevisiae S288C
Subsystem of The Consensus Genome-Scale Metabolic Model of Yeast (hongzhonglu/digital_cell_course), a genome-scale metabolic model of Saccharomyces cerevisiae S288C. It holds 3 reactions and 2 genes.

1. itaconate-CoA ligase (ADP-forming), EC 6.2.1.5
   ATP + CoA + itaconate ⇌ ADP + itaconyl-CoA + phosphate  (mitochondrion)
   Genes: LSC2 [YGR244C] and LSC1 [YOR142W]
   Evidence: PMID 9874242

2. spontaneous cis-aconitate(3-) to trans-aconitate
   cis-aconitate ⇌ trans-aconitate  (mitochondrion)
   Evidence: PMID 11329290

3. spontaneous cis-aconitate(3-) to trans-aconitate
   cis-aconitate ⇌ trans-aconitate  (cytoplasm)
   Evidence: PMID 11329290